De Novo Triacylglycerol Biosynthesis TG(a-21:0/22:0/15:0) (SMP0038188, PW039092)

Organism: Homo sapiens
Category: Metabolic

Description:
A triglyceride (TG, triacylglycerol, TAG, or triacylglyceride) is an ester derived from glycerol and three fatty acids. Triglycerides are the main constituents of body fat in humans and other animals, as well as vegetable fat. They are also present in the blood to enable the bidirectional transference of adipose fat and blood glucose from the liver, and are a major component of human skin oils. (Wikipedia) De novo biosynthesis of triglycerides is also known as the phosphatidic acid pathway, and it is mainly associated with the liver and adipose tissue. All membrane-localized enzymes are coloured dark green in the image. First, dihydroxyacetone phosphate (or glycerone phosphate) from glycolysis is used by the cytosolic enzyme glycerol-3-phosphate dehydrogenase [NAD(+)] to synthesize sn-glycerol 3-phosphate. Second, the mitochondrial outer membrane enzyme glycerol-3-phosphate acyltransferase esterifies an acyl-group to the sn-1 position of sn-glycerol 3-phosphate to form 1-acyl-sn-glycerol 3-phosphate (lysophosphatidic acid or LPA). The next three steps are localized to the endoplasmic reticulum membrane. The enzyme 1-acyl-sn-glycerol-3-phosphate acyltransferase converts LPA into phosphatidic acid (1,2-diacyl-sn-glycerol 3-phosphate) by esterifying an acyl-group to the sn-2 position of the glycerol backbone. Next, magnesium-dependent phosphatidate phosphatase catalyzes the conversion of phosphatidic acid into diacylglycerol. Last, the enzyme diacylglycerol O-acyltransferase synthesizes triacylglycerol from diacylglycerol and a fatty acyl-CoA.

Proteins:
Glycerol-3-phosphate acyltransferase 1, mitochondrial (GPAM, Q9HCL2); Glycerol-3-phosphate dehydrogenase [NAD(+)], cytoplasmic (GPD1, P21695); 1-acyl-sn-glycerol-3-phosphate acyltransferase alpha (AGPAT1, Q99943); Diacylglycerol O-acyltransferase 1 (DGAT1, O75907); Phosphatidate phosphatase LPIN1 (LPIN1, Q14693)

Metabolites:
Anteisoheneicosanoyl-CoA; Coenzyme A; DG(a-21:0/22:0/0:0); Dihydroxyacetone phosphate; Docosanoyl-CoA; Glycerol 3-phosphate; Hydrogen Ion; LPA(a-21:0/0:0); NAD; NADH; PA(a-21:0/22:0); Pentadecanoyl-CoA; Phosphate; TG(a-21:0/22:0/15:0); Water

Reactions and transport:
1. NADH + Dihydroxyacetone phosphate + Hydrogen Ion => NAD + Glycerol 3-phosphate; enzyme: Glycerol-3-phosphate dehydrogenase [NAD(+)], cytoplasmic (GPD1)
2. Anteisoheneicosanoyl-CoA + Glycerol 3-phosphate => Coenzyme A + LPA(a-21:0/0:0); enzyme: Glycerol-3-phosphate acyltransferase 1, mitochondrial (GPAM)
3. Docosanoyl-CoA + LPA(a-21:0/0:0) => Coenzyme A + PA(a-21:0/22:0); enzyme: 1-acyl-sn-glycerol-3-phosphate acyltransferase alpha (AGPAT1)
4. Water + PA(a-21:0/22:0) => DG(a-21:0/22:0/0:0) + Phosphate; enzyme: Phosphatidate phosphatase LPIN1 (LPIN1)
5. Pentadecanoyl-CoA + DG(a-21:0/22:0/0:0) => Coenzyme A + TG(a-21:0/22:0/15:0); enzyme: Diacylglycerol O-acyltransferase 1 (DGAT1)

Linked pathways:
Glycolysis via Dihydroxyacetone phosphate

References:
PMID 18238778, PMID 21873652, PMID 16214399, PMID 8944226, PMID 24549054, PMID 7772607, PMID 14702039, PMID 17974005